462367.0 (lanl/friendlyNets): Tryptophan metabolism
Organism: Flavisolibacter ginsengisoli
10 reactions and 6 genes.
The model file names no subsystems; reactions are grouped by the subsystem or pathway that their identifiers have in BiGG, VMH, KEGG or MetaCyc, so a group may be only a fragment of its pathway.

- 5-Hydroxykynurenamine + CO2 <=> 5-Hydroxykynurenine + H+ in the cytosol. 5-Hydroxykynurenamine decarboxy-lyase (EC 4.1.1.28), encoded by SHF17444.1.
- L-Kynurenine + NADPH + O2 + H+ => H2O + NADP + 3-Hydroxy-L-kynurenine in the cytosol. L-Kynurenine,NADPH:oxygen oxidoreductase (3-hydroxylating) (EC 1.14.13.9), encoded by SHF47068.1.
- 3-Hydroxy-L-kynurenine + H2O => L-Alanine + 3-Hydroxyanthranilate + H+ in the cytosol. 3-Hydroxy-L-kynurenine hydrolase (EC 3.7.1.3), encoded by SHF47049.1.
- H2O + L-Kynurenine <=> L-Alanine + H+ + Anthranilate in the cytosol. L-Kynurenine hydrolase (EC 3.7.1.3), encoded by SHF47049.1.
- O2 + 3-Hydroxyanthranilate => 2-Amino-3-carboxymuconate semialdehyde + H+ in the cytosol. 3-Hydroxyanthranilate:oxygen 3,4-oxidoreductase (decyclizing) (EC 1.13.11.6), encoded by SHF46943.1.
- 2-Amino-3-carboxymuconate semialdehyde => H2O + Quinolinate in the cytosol. rxn02989, no gene assigned.
- L-Tryptophan + H+ => Tryptamine + CO2 in the cytosol. L-Tryptophan decarboxy-lyase (EC 4.1.1.105, 4.1.1.28), encoded by SHF17444.1.
- H2O + L-Tryptophan => NH3 + Pyruvate + indol in the cytosol. L-tryptophan indole-lyase (deaminating; pyruvate-forming) (EC 4.1.99.1), encoded by SHF18437.1.
- 5-Hydroxy-L-tryptophan + H+ => Serotonin + CO2 in the cytosol. 5-Hydroxy-L-tryptophan decarboxy-lyase (EC 4.1.1.28), encoded by SHF17444.1.
- O2 + L-Tryptophan => N-Formylkynurenine in the cytosol. L-tryptophan:oxygen 2,3-oxidoreductase (decyclizing) (EC 1.13.11.11, 1.13.11.52), encoded by SHE71722.1.